One subsystem of Model Exported from COBRA Toolbox (emilpaulitz/PCM), a genome-scale metabolic model of an organism or community that the file does not name: 42 reactions and 22 genes.

- Adenosine 5-triphosphate + [FA0705] CoA 2:0 [Acetyl coenzyme A] + Bicarbonate -> Adenosine 5-diphosphate + Orthophosphate + H+, proton + [FA0705] CoA 3:1;O2 [Malonyl-Coenzyme A] in the chloroplast. A-CoA carboxylase (EC 6.4.1.2), encoded by (ATTanz_1_2G37230 and ATTanz_1_5G23220 and ATTanz_1_5G36520 and AtCg00500) or (ATTanz_1_2G37230 and ATTanz_1_5G24010 and ATTanz_1_5G36520 and AtCg00500).
- Nicotinamide adenine dinucleotide - reduced + H+, proton + [FA0706] 4:1(2E)-acp [But-2-enoyl-(acyl-carrier-protein)] -> Nicotinamide adenine dinucleotide + [FA0706] 4:0-acp [Butyryl-(acyl-carrier-protein)] in the chloroplast. enoyl-(acyl carrier protein) reductase (EC 1.3.1.9), encoded by ATTanz_1_2G14030.
- H+, proton + Malonyl-acyl-carrier-protein + [FA0706] 4:0-acp [Butyryl-(acyl-carrier-protein)] -> CO2, carbon dioxide + holo-[acyl-carrier-protein] + [FA0706] 6:1;O-acp [3-Oxohexanoyl-(acyl-carrier-protein)] in the chloroplast. ketoacyl-(ACP) synthase I (EC 2.3.1.41), encoded by ATTanz_1_5G46320. PMID 21081696.
- [FA0705] CoA 3:1;O2 [Malonyl-Coenzyme A] + holo-[acyl-carrier-protein] <-> Coenzyme A + Malonyl-acyl-carrier-protein in the chloroplast. malonyl-CoA:[acyl-carrier-protein] S-malonyltransferase (EC 2.3.1.39, 2.3.1.85, 2.3.1.86, 2.3.1.-), encoded by ATTanz_1_2G29620.
- H+, proton + Malonyl-acyl-carrier-protein + [FA0706] 6:0-acp [Hexanoyl-(acyl-carrier-protein)] -> CO2, carbon dioxide + holo-[acyl-carrier-protein] + [FA0706] 8:1;O-acp [3-Oxooctanoyl-(acyl-carrier-protein)] in the chloroplast. ketoacyl-(ACP) synthase I (EC 2.3.1.41), encoded by ATTanz_1_5G46320. PMID 21081696.
- H2O, water + [FA0706] 10:0-acp [Decanoyl-(acyl-carrier-protein)] <-> H+, proton + holo-[acyl-carrier-protein] + Decanoic acid in the chloroplast. decanoyl-[acyl-carrier protein] hydrolase (EC 3.1.2.21), no gene assigned.
- Nicotinamide adenine dinucleotide - reduced + H+, proton + [FA0706] 6:1(2E)-acp [trans-Hex-2-enoyl-(acyl-carrier-protein)] -> Nicotinamide adenine dinucleotide + [FA0706] 6:0-acp [Hexanoyl-(acyl-carrier-protein)] in the chloroplast. enoyl-(acyl carrier protein) reductase (EC 1.3.1.9), encoded by ATTanz_1_2G14030.
- Nicotinamide adenine dinucleotide - reduced + H+, proton + [FA0706] 8:1(2E)-acp [trans-Oct-2-enoyl-(acyl-carrier-protein)] -> Nicotinamide adenine dinucleotide + [FA0706] 8:0-acp [Octanoyl-(acyl-carrier-protein)] in the chloroplast. enoyl-(acyl carrier protein) reductase (EC 1.3.1.9), encoded by ATTanz_1_2G14030.
- H+, proton + Malonyl-acyl-carrier-protein + [FA0706] 8:0-acp [Octanoyl-(acyl-carrier-protein)] -> CO2, carbon dioxide + holo-[acyl-carrier-protein] + [FA0706] 10:1;O-acp [3-Oxodecanoyl-(acyl-carrier-protein)] in the chloroplast. ketoacyl-(ACP) synthase I (EC 2.3.1.41), encoded by ATTanz_1_5G46320. PMID 21081696.
- H2O, water + [FA0706] 12:0-acp [Lauroyl-(acyl-carrier-protein)] <-> H+, proton + holo-[acyl-carrier-protein] + Dodecanoic acid in the chloroplast. dodecanoyl-[acyl-carrier-protein] hydrolase (EC 3.1.2.21), encoded by At3g25110 or At4g13050.
- Nicotinamide adenine dinucleotide - reduced + H+, proton + [FA0706] 10:1(2E)-acp [10:1(2E)-acp [trans-Dec-2-enoyl-(acyl-carrier-protein)]] -> Nicotinamide adenine dinucleotide + [FA0706] 10:0-acp [Decanoyl-(acyl-carrier-protein)] in the chloroplast. enoyl-(acyl carrier protein) reductase (EC 1.3.1.9), encoded by ATTanz_1_2G14030.
- H+, proton + Malonyl-acyl-carrier-protein + [FA0706] 10:0-acp [Decanoyl-(acyl-carrier-protein)] -> CO2, carbon dioxide + holo-[acyl-carrier-protein] + [FA0706] 12:1;O-acp [3-Oxododecanoyl-(acyl-carrier-protein)] in the chloroplast. ketoacyl-(ACP) synthase I (EC 2.3.1.41), encoded by ATTanz_1_5G46320. PMID 21081696.
- H2O, water + [FA0706] 8:0-acp [Octanoyl-(acyl-carrier-protein)] <-> holo-[acyl-carrier-protein] + Octanoic acid in the chloroplast. octanoyl-[acyl-carrier protein] hydrolase (EC 3.1.2.21), no gene assigned.
- Nicotinamide adenine dinucleotide phosphate - reduced + H+, proton + [FA0706] 12:1;O-acp [3-Oxododecanoyl-(acyl-carrier-protein)] -> Nicotinamide adenine dinucleotide phosphate + [FA0706] 12:0;O-acp [(R)-3-Hydroxydodecanoyl-(acyl-carrier-protein)] in the chloroplast. 3-oxoacyl-(acyl-carrier-protein) reductase (EC 1.1.1.100), encoded by ATTanz_1_1G32490.
- [FA0706] 12:0;O-acp [(R)-3-Hydroxydodecanoyl-(acyl-carrier-protein)] -> H2O, water + [FA0706] 12:1(2E)-acp [trans-Dodec-2-enoyl-(acyl-carrier-protein)] in the chloroplast. 3-hydroxyacyl-(acyl-carrier-protein) dehydratase (EC 4.2.1.59), encoded by ATTanz_1_2G22240 or ATTanz_1_5G18350. PMID 19101548.
- H2O, water + [FA0706] 16:0-acp [Hexadecanoyl-[acyl-carrier-protein]] -> H+, proton + holo-[acyl-carrier-protein] + [FA0101] FA 16:0 in the chloroplast. acyl-ACP Thioesterase (EC 3.1.2.14), encoded by ATTanz_1_1G17350 or ATTanz_1_3G34150. PMID 12061798.
- Nicotinamide adenine dinucleotide - reduced + H+, proton + [FA0706] 12:1(2E)-acp [trans-Dodec-2-enoyl-(acyl-carrier-protein)] -> Nicotinamide adenine dinucleotide + [FA0706] 12:0-acp [Lauroyl-(acyl-carrier-protein)] in the chloroplast. enoyl-(acyl carrier protein) reductase (EC 1.3.1.9), encoded by ATTanz_1_2G14030.
- H+, proton + Malonyl-acyl-carrier-protein + [FA0706] 12:0-acp [Lauroyl-(acyl-carrier-protein)] -> CO2, carbon dioxide + holo-[acyl-carrier-protein] + [FA0706] 14:1;O-acp [3-Oxotetradecanoyl-(acyl-carrier-protein)] in the chloroplast. ketoacyl-(ACP) synthase I (EC 2.3.1.41), encoded by ATTanz_1_5G46320. PMID 21081696.
- Nicotinamide adenine dinucleotide phosphate - reduced + H+, proton + [FA0706] 14:1;O-acp [3-Oxotetradecanoyl-(acyl-carrier-protein)] -> Nicotinamide adenine dinucleotide phosphate + [FA0706] 14:0;O-acp [(3R)-3-Hydroxytetradecanoyl-(acyl-carrier-protein)] in the chloroplast. 3-oxoacyl-(acyl-carrier-protein) reductase (EC 1.1.1.100), encoded by ATTanz_1_1G32490.
- [FA0706] 14:0;O-acp [(3R)-3-Hydroxytetradecanoyl-(acyl-carrier-protein)] -> H2O, water + [FA0706] 14:1(2E)-acp [trans-Tetradec-2-enoyl-(acyl-carrier-protein)] in the chloroplast. 3-hydroxyacyl-(acyl-carrier-protein) dehydratase (EC 4.2.1.59), encoded by ATTanz_1_2G22240 or ATTanz_1_5G18350. PMID 19101548.
- H2O, water + [FA0706] 18:0-acp [Stearoyl-(acyl-carrier-protein)] -> H+, proton + holo-[acyl-carrier-protein] + [FA0101] FA 18:0 in the chloroplast. acyl-ACP Thioesterase (EC 3.1.2.14), encoded by ATTanz_1_1G17350 or ATTanz_1_3G34150. PMID 12061798.
- Nicotinamide adenine dinucleotide - reduced + H+, proton + [FA0706] 14:1(2E)-acp [trans-Tetradec-2-enoyl-(acyl-carrier-protein)] -> Nicotinamide adenine dinucleotide + [FA0706] 14:0-acp [Tetradecanoyl-(acyl-carrier-protein)] in the chloroplast. enoyl-(acyl carrier protein) reductase (EC 1.3.1.9), encoded by ATTanz_1_2G14030.
- H+, proton + Malonyl-acyl-carrier-protein + [FA0706] 14:0-acp [Tetradecanoyl-(acyl-carrier-protein)] -> CO2, carbon dioxide + holo-[acyl-carrier-protein] + [FA0706] 16:1;O-acp [3-Oxohexadecanoyl-(acyl-carrier-protein)] in the chloroplast. ketoacyl-(ACP) synthase I (EC 2.3.1.41), encoded by ATTanz_1_5G46320. PMID 21081696.
- Nicotinamide adenine dinucleotide phosphate - reduced + H+, proton + [FA0706] 16:1;O-acp [3-Oxohexadecanoyl-(acyl-carrier-protein)] -> Nicotinamide adenine dinucleotide phosphate + [FA0706] 16:0;O-acp [(3R)-3-Hydroxypalmitoyl-(acyl-carrier-protein)] in the chloroplast. 3-oxoacyl-(acyl-carrier-protein) reductase (EC 1.1.1.100), encoded by ATTanz_1_1G32490.
- [FA0706] 16:0;O-acp [(3R)-3-Hydroxypalmitoyl-(acyl-carrier-protein)] -> H2O, water + [FA0706] 16:1(2E)-acp [trans-Hexadec-2-enoyl-(acyl-carrier-protein)] in the chloroplast. 3-hydroxyacyl-(acyl-carrier-protein) dehydratase (EC 4.2.1.59), encoded by ATTanz_1_2G22240 or ATTanz_1_5G18350. PMID 19101548.
- H2O, water + [FA0706] 18:1(9Z)-acp [Oleoyl-(acyl-carrier-protein)] -> H+, proton + holo-[acyl-carrier-protein] + [FA0101] FA 18:1(9Z) in the chloroplast. acyl-ACP Thioesterase (EC 3.1.2.14), encoded by ATTanz_1_1G17350 or ATTanz_1_3G34150. PMID 12061798.
- Nicotinamide adenine dinucleotide - reduced + H+, proton + [FA0706] 16:1(2E)-acp [trans-Hexadec-2-enoyl-(acyl-carrier-protein)] -> Nicotinamide adenine dinucleotide + [FA0706] 16:0-acp [Hexadecanoyl-[acyl-carrier-protein]] in the chloroplast. enoyl-(acyl carrier protein) reductase (EC 1.3.1.9), encoded by ATTanz_1_2G14030.
- H+, proton + Malonyl-acyl-carrier-protein + [FA0706] 16:0-acp [Hexadecanoyl-[acyl-carrier-protein]] -> CO2, carbon dioxide + holo-[acyl-carrier-protein] + [FA0706] 18:1;O-acp [3-Oxostearoyl-(acyl-carrier-protein)] in the chloroplast. ketoacyl-(ACP) synthase II (EC 2.3.1.179), no gene assigned.
- Nicotinamide adenine dinucleotide phosphate - reduced + H+, proton + [FA0706] 18:1;O-acp [3-Oxostearoyl-(acyl-carrier-protein)] -> Nicotinamide adenine dinucleotide phosphate + [FA0706] 18:0;O-acp [(R)-3-Hydroxyoctadecanoyl-(acyl-carrier-protein)] in the chloroplast. 3-oxoacyl-(acyl-carrier-protein) reductase (EC 1.1.1.100), encoded by ATTanz_1_1G32490.
- [FA0706] 18:0;O-acp [(R)-3-Hydroxyoctadecanoyl-(acyl-carrier-protein)] -> H2O, water + [FA0706] 18:1(2E)-acp [trans-Octadec-2-enoyl-(acyl-carrier-protein)] in the chloroplast. 3-hydroxyacyl-(acyl-carrier-protein) dehydratase (EC 4.2.1.59), encoded by ATTanz_1_2G22240 or ATTanz_1_5G18350. PMID 19101548.
- H2O, water + [FA0706] 14:0-acp [Tetradecanoyl-(acyl-carrier-protein)] -> holo-[acyl-carrier-protein] + Tetradecanoic acid in the chloroplast. tetradecanoyl-[acyl-carrier protein] hydrolase (EC 3.1.2.14), encoded by At3g25110 or At4g13050. Imported from aragem model, gpr from Uniprot
- Nicotinamide adenine dinucleotide - reduced + H+, proton + [FA0706] 18:1(2E)-acp [trans-Octadec-2-enoyl-(acyl-carrier-protein)] -> Nicotinamide adenine dinucleotide + [FA0706] 18:0-acp [Stearoyl-(acyl-carrier-protein)] in the chloroplast. enoyl-(acyl carrier protein) reductase (EC 1.3.1.9), encoded by ATTanz_1_2G14030.
- O2, oxygen + 2 H+, proton + 2 Reduced ferredoxin + [FA0706] 18:0-acp [Stearoyl-(acyl-carrier-protein)] -> 2 H2O, water + 2 Oxidized ferredoxin + [FA0706] 18:1(9Z)-acp [Oleoyl-(acyl-carrier-protein)] in the chloroplast. stearoyl-(acyl-carrier-protein) 9-desaturase (EC 1.14.19.2), encoded by ATTanz_1_1G42120 or ATTanz_1_2G42950 or ATTanz_1_3G11680 or ATTanz_1_3G11700 or ATTanz_1_5G23890 or ATTanz_1_5G23900. PMID 17072561.
- Nicotinamide adenine dinucleotide phosphate - reduced + H+, proton + [FA0706] 4:0-acp [Acetoacetyl-(acyl-carrier-protein)] -> Nicotinamide adenine dinucleotide phosphate + [FA0706] 4:0;3OH-acp [(3R)-3-Hydroxybutanoyl-(acyl-carrier-protein)] in the chloroplast. 3-oxoacyl-(acyl-carrier-protein) reductase (EC 1.1.1.100), encoded by ATTanz_1_1G32490.
- [FA0706] 4:0;3OH-acp [(3R)-3-Hydroxybutanoyl-(acyl-carrier-protein)] -> H2O, water + [FA0706] 4:1(2E)-acp [But-2-enoyl-(acyl-carrier-protein)] in the chloroplast. 3-hydroxyacyl-(acyl-carrier-protein) dehydratase (EC 4.2.1.59), encoded by ATTanz_1_2G22240 or ATTanz_1_5G18350. PMID 19101548.
- Nicotinamide adenine dinucleotide phosphate - reduced + H+, proton + [FA0706] 6:1;O-acp [3-Oxohexanoyl-(acyl-carrier-protein)] -> Nicotinamide adenine dinucleotide phosphate + [FA0706] 6:0;O-acp [(R)-3-Hydroxyhexanoyl-(acyl-carrier-protein)] in the chloroplast. 3-oxoacyl-(acyl-carrier-protein) reductase (EC 1.1.1.100), encoded by ATTanz_1_1G32490.
- [FA0706] 6:0;O-acp [(R)-3-Hydroxyhexanoyl-(acyl-carrier-protein)] -> H2O, water + [FA0706] 6:1(2E)-acp [trans-Hex-2-enoyl-(acyl-carrier-protein)] in the chloroplast. 3-hydroxyacyl-(acyl-carrier-protein) dehydratase (EC 4.2.1.59), encoded by ATTanz_1_2G22240 or ATTanz_1_5G18350. PMID 19101548.
- Nicotinamide adenine dinucleotide phosphate - reduced + H+, proton + [FA0706] 8:1;O-acp [3-Oxooctanoyl-(acyl-carrier-protein)] -> Nicotinamide adenine dinucleotide phosphate + [FA0706] 8:1;O-acp [(3R)-3-Hydroxyoctanoyl-(acyl-carrier-protein)] in the chloroplast. 3-oxoacyl-(acyl-carrier-protein) reductase (EC 1.1.1.100), encoded by ATTanz_1_1G32490.
- [FA0706] 8:1;O-acp [(3R)-3-Hydroxyoctanoyl-(acyl-carrier-protein)] -> H2O, water + [FA0706] 8:1(2E)-acp [trans-Oct-2-enoyl-(acyl-carrier-protein)] in the chloroplast. 3-hydroxyacyl-(acyl-carrier-protein) dehydratase (EC 4.2.1.59), encoded by ATTanz_1_2G22240 or ATTanz_1_5G18350. PMID 19101548.
- Nicotinamide adenine dinucleotide phosphate - reduced + H+, proton + [FA0706] 10:1;O-acp [3-Oxodecanoyl-(acyl-carrier-protein)] -> Nicotinamide adenine dinucleotide phosphate + [FA0706] 10:0;O-acp [(R)-3-Hydroxydecanoyl-(acyl-carrier-protein)] in the chloroplast. 3-oxoacyl-(acyl-carrier-protein) reductase (EC 1.1.1.100), encoded by ATTanz_1_1G32490.
- [FA0706] 10:0;O-acp [(R)-3-Hydroxydecanoyl-(acyl-carrier-protein)] -> H2O, water + [FA0706] 10:1(2E)-acp [10:1(2E)-acp [trans-Dec-2-enoyl-(acyl-carrier-protein)]] in the chloroplast. 3-hydroxyacyl-(acyl-carrier-protein) dehydratase (EC 4.2.1.59), encoded by ATTanz_1_2G22240 or ATTanz_1_5G18350. PMID 19101548.
- [FA0705] CoA 2:0 [Acetyl coenzyme A] + H+, proton + Malonyl-acyl-carrier-protein -> Coenzyme A + CO2, carbon dioxide + [FA0706] 4:0-acp [Acetoacetyl-(acyl-carrier-protein)] in the chloroplast. ketoacyl-(ACP) synthase III (EC 2.3.1.180), encoded by ATTanz_1_1G54850. PMID 20547590.

Subsystem: fatty acid synthesis